1165092.0 (lanl/friendlyNets): Galactose metabolism
Organism: Lachnospiraceae bacterium JC7
13 reactions and 15 genes.
The model file names no subsystems; reactions are grouped by the subsystem or pathway that their identifiers have in BiGG, VMH, KEGG or MetaCyc, so a group may be only a fragment of its pathway.

1. UDPglucose 4-epimerase (rxn00214_c0), EC 5.1.3.2
   UDP-glucose <=> UDP-galactose  (cytosol)
   Genes: ETP72250.1 or ETP72726.1 or ETP72343.1

2. UDP-D-galactopyranose furanomutase (rxn00358_c0), EC 5.4.99.9
   UDP-galactose <=> UDP-D-galacto-1,4-furanose  (cytosol)
   Genes: ETP72502.1

3. UDPglucose:alpha-D-galactose-1-phosphate uridylyltransferase (rxn00701_c0), EC 2.7.7.12
   UDP-glucose + D-Galactose 1-phosphate <=> UDP-galactose + Glucose-1-phosphate  (cytosol)
   Genes: ETP72342.1

4. Protein-N(pai)-phosphohistidine:sugar N(pai)-phosphotransferase (rxn06934_c0), EC 2.7.1.69
   Dulcose + Protein N-pros-phosphohistidine <=> Galactitol 1-phosphate + Protein histidine  (cytosol)
   Genes: ETP73054.1 or ETP72799.1 or ETP73054.1 or ETP73054.1 or ETP72800.1

5. Galactitol-1-phosphate:NAD oxidoreductase (rxn03856_c0), EC 1.1.1.-, 1.1.1.251
   NAD + Galactitol 1-phosphate <=> NADH + H+ + D-Tagatose 6-phosphate  (cytosol)
   Genes: ETP72440.1

6. ATP:D-tagatose-6-phosphate 1-phosphotransferase (rxn02314_c0), EC 2.7.1.11, 2.7.1.144, 2.7.1.56
   D-Tagatose 6-phosphate + ATP => D-Tagatose 1,6-biphosphate + ADP + H+  (cytosol)
   Genes: ETP72822.1 or ETP71255.1 or ETP71102.1

7. a-galactosidase (stachyose) (rxn02596_c0), EC 3.2.1.22
   Stachyose + H2O => Galactose + Melitose  (cytosol)
   Genes: ETP73424.1

8. melibiose galactohydrolase (rxn00817_c0), EC 3.2.1.22
   H2O + Melibiose <=> D-Glucose + Galactose  (cytosol)
   Genes: ETP73424.1

9. ATP:D-galactose 1-phosphotransferase (rxn00808_c0), EC 2.7.1.6
   ATP + Galactose => ADP + H+ + D-Galactose 1-phosphate  (cytosol)
   Genes: ETP72344.1

10. UTP:alpha-D-galactose-1-phosphate uridylyltransferase (rxn00355_c0), EC 2.7.7.10
   D-Galactose 1-phosphate + UTP => PPi + UDP-galactose  (cytosol)
   Genes: ETP72342.1

11. Raffinose galactohydrolase (rxn00818_c0), EC 3.2.1.22
   Melitose + H2O => Sucrose + Galactose  (cytosol)
   Genes: ETP73424.1

12. Raffinose fructohydrolase (rxn01737_c0), EC 3.2.1.26
   H2O + Melitose => D-Fructose + Melibiose  (cytosol)
   Genes: ETP73551.1

13. rxn03838 (rxn03838_c0), EC 3.2.1.22
   Manninotriose + H2O => Galactose + Melibiose  (cytosol)
   Genes: ETP73424.1

Genes: ETP72822.1, ETP71255.1, ETP71102.1, ETP72250.1, ETP72726.1, ETP72343.1, ETP72502.1, ETP73054.1, ETP72799.1, ETP72800.1, ETP73424.1, ETP72440.1, ETP72342.1, ETP73551.1, ETP72344.1